Cardiolipin Biosynthesis CL(a-13:0/i-24:0/i-19:0/i-22:0) (SMP0049049, PW049957)

Organism: Homo sapiens
Category: Disease

Reactions and transport:
1. NADH + Dihydroxyacetone phosphate + Hydrogen Ion => NAD + Glycerol 3-phosphate; enzyme: Glycerol-3-phosphate dehydrogenase [NAD(+)], cytoplasmic (GPD1)
2. Anteisotridecanoyl-CoA + Glycerol 3-phosphate => Coenzyme A + LPA(a-13:0/0:0); enzyme: Glycerol-3-phosphate acyltransferase 1, mitochondrial (GPAM)
3. Isotetracosanoyl-CoA + LPA(a-13:0/0:0) => Coenzyme A + PA(a-13:0/i-24:0); enzyme: 1-acyl-sn-glycerol-3-phosphate acyltransferase epsilon (AGPAT5)
4. PA(a-13:0/i-24:0) + Cytidine triphosphate => CDP-DG(a-13:0/i-24:0) + Pyrophosphate; enzyme: Phosphatidate cytidylyltransferase 2 (CDS2); EC 2.7.7.41
5. CDP-DG(a-13:0/i-24:0) + Glycerol 3-phosphate => Cytidine monophosphate + PGP(a-13:0/i-24:0); enzyme: CDP-diacylglycerol--glycerol-3-phosphate 3-phosphatidyltransferase, mitochondrial (PGS1); EC 2.7.8.5
6. Water + PGP(a-13:0/i-24:0) => PG(a-13:0/i-24:0) + Phosphate; enzyme: Phosphatidylglycerophosphatase and protein-tyrosine phosphatase 1 (PTPMT1)
7. CDP-DG(i-19:0/i-22:0) + PG(a-13:0/i-24:0) => Cytidine monophosphate + CL(a-13:0/i-24:0/i-19:0/i-22:0); enzyme: Cardiolipin synthase (CRLS1)

Linked pathways:
Glycolysis via Dihydroxyacetone phosphate

Proteins:
Phosphatidate cytidylyltransferase 2 (CDS2, O95674); Cardiolipin synthase (CRLS1, Q9UJA2); CDP-diacylglycerol--glycerol-3-phosphate 3-phosphatidyltransferase, mitochondrial (PGS1, Q32NB8); Glycerol-3-phosphate acyltransferase 1, mitochondrial (GPAM, Q9HCL2); Glycerol-3-phosphate dehydrogenase [NAD(+)], cytoplasmic (GPD1, P21695); Phosphatidylglycerophosphatase and protein-tyrosine phosphatase 1 (PTPMT1, Q8WUK0); 1-acyl-sn-glycerol-3-phosphate acyltransferase epsilon (AGPAT5, Q9NUQ2)

Metabolites:
Anteisotridecanoyl-CoA; CDP-DG(a-13:0/i-24:0); CDP-DG(i-19:0/i-22:0); CL(a-13:0/i-24:0/i-19:0/i-22:0); Coenzyme A; Cytidine monophosphate; Cytidine triphosphate; Dihydroxyacetone phosphate; Glycerol 3-phosphate; Hydrogen Ion; Isotetracosanoyl-CoA; LPA(a-13:0/0:0); NAD; NADH; PA(a-13:0/i-24:0); PG(a-13:0/i-24:0); PGP(a-13:0/i-24:0); Phosphate; Pyrophosphate; Water

Summary:
Cardiolipin (CL) is an important component of the inner mitochondrial membrane where it constitutes about 20% of the total lipid composition. It is essential for the optimal function of numerous enzymes that are involved in mitochondrial energy metabolism. (Wikipedia) Cardiolipin biosynthesis occurs mainly in the mitochondria, but there also exists an alternative synthesis route for CDP-diacylglycerol that takes place in the endoplasmic reticulum. This second route may supplement this pathway. All membrane-localized enzymes are coloured dark green in the image. First, dihydroxyacetone phosphate (or glycerone phosphate) from glycolysis is used by the cytosolic enzyme glycerol-3-phosphate dehydrogenase [NAD(+)] to synthesize sn-glycerol 3-phosphate. Second, the mitochondrial outer membrane enzyme glycerol-3-phosphate acyltransferase esterifies an acyl-group to the sn-1 position of sn-glycerol 3-phosphate to form 1-acyl-sn-glycerol 3-phosphate (lysophosphatidic acid or LPA). Third, the enzyme 1-acyl-sn-glycerol-3-phosphate acyltransferase converts LPA into phosphatidic acid (PA or 1,2-diacyl-sn-glycerol 3-phosphate) by esterifying an acyl-group to the sn-2 position of the glycerol backbone. PA is then transferred to the inner mitochondrial membrane to continue cardiolipin synthesis. Fourth, magnesium-dependent phosphatidate cytidylyltransferase catalyzes the conversion of PA into CDP-diacylglycerol. Fifth, CDP-diacylglycerol--glycerol-3-phosphate 3-phosphatidyltransferase synthesizes phosphatidylglycerophosphate (PGP). Sixth, phosphatidylglycerophosphatase and protein-tyrosine phosphatase dephosphorylates PGP to form phosphatidylglycerol (PG). Last, cardiolipin synthase catalyzes the synthesis of cardiolipin by transferring a phosphatidyl group from a second CDP-diacylglycerol to PG. It requires a divalent metal cation cofactor. Newly synthesized cardiolipins undergo remodeling, a process carried out by the enzyme tafazzin. A mutated tafazzin gene disrupts this post-synthetic remodeling and causes Barth syndrome (BTHS), an X-linked human disease (PMID: 16973164). BTHS patients seem to lack acyl specificity and consequently, many potential cardiolipin species can exist (PMID: 16226238).

References:
PMID 16678169, PMID 21173190, PMID 22409430, PMID 18238778, PMID 16460752, PMID 24549054, PMID 7772607, PMID 14702039, PMID 17974005